# Ether lipid metabolism - Lysobacter antibioticus 76
KEGG pathway lab00565
Organism: Lysobacter antibioticus 76 (Prokaryotes > Bacteria > other Gammaproteobacteria > Lysobacter)
Projected from a reference pathway through KEGG orthologs, so not all of it need apply to this organism.
Class: Metabolism > Lipid metabolism

Reactions:
O-1-Alk-1-enyl-2-acyl-sn-glycero-3-phosphoethanolamine => 1-(1-Alkenyl)-sn-glycero-3-phosphoethanolamine. O-1-Alk-1-enyl-2-acyl-sn-glycero-3-phosphoethanolamine + H2O <=> 1-(1-Alkenyl)-sn-glycero-3-phosphoethanolamine + Carboxylate (R07379, EC 3.1.1.4). Catalysed by phospholipase A1/A2: LA76x_2176.
O-1-Alk-1-enyl-2-acyl-sn-glycero-3-phosphoethanolamine => 1-Alkenyl-2-acylglycerol. O-1-Alk-1-enyl-2-acyl-sn-glycero-3-phosphoethanolamine + H2O <=> 1-Alkenyl-2-acylglycerol + Ethanolamine phosphate (R07381, EC 3.1.4.3). Catalysed by phospholipase C: LA76x_3208, LA76x_3641.
1-Radyl-2-acyl-sn-glycero-3-phosphocholine => 1-Organyl-2-lyso-sn-glycero-3-phosphocholine. 1-Radyl-2-acyl-sn-glycero-3-phosphocholine + H2O <=> 1-Organyl-2-lyso-sn-glycero-3-phosphocholine + Carboxylate (R07387, EC 3.1.1.4). Catalysed by phospholipase A1/A2: LA76x_2176.
